One subsystem of Lactobacillus plantarum strain S11T3E (Tjmoutinho/Lactobacillus), a genome-scale metabolic model of Lactiplantibacillus plantarum: 3 reactions and 1 gene.
The model file names no subsystems; reactions are grouped by the subsystem or pathway that their identifiers have in BiGG, VMH, KEGG or MetaCyc, so a group may be only a fragment of its pathway.

1. rxn07875, EC 1.2.1.-, 1.2.1.86
   H2O + NAD + Geranial <-> NADH + 2 H+ + Geranic acid  (cytosol)
   Genes: 1590_._480_._peg_._857

2. rxn07876, EC 1.2.1.-
   H2O + NAD + (R)-(+)-Citronellal <-> NADH + 2 H+ + Citronellate  (cytosol)
   Genes: 1590_._480_._peg_._857

3. rxn07885, EC 1.2.1.-
   H2O + NAD + (S)-(-)-Citronellal <-> NADH + 2 H+ + Citronellate  (cytosol)
   Genes: 1590_._480_._peg_._857

Subsystem: Geraniol degradation